Staphylococcus aureus subsp. aureus NCTC 8325 SEED model (ModelSEED/ProjectNotebooks): Mevalonate Branch of Isoprenoid Biosynthesis
Organism: Staphylococcus aureus subsp. aureus NCTC 8325
10 reactions and 9 genes.

1. (S)-3-Hydroxy-3-methylglutaryl-CoA acetoacetyl-CoA-lyase (rxn01454), EC 2.3.3.10
   H2O + Acetyl-CoA + Acetoacetyl-CoA => CoA + H+ + HMG-CoA  (cytosol)
   Genes: peg.2708

2. (R)-Mevalonate:NADP+ oxidoreductase (CoA acylating) (rxn01501), EC 1.1.1.34
   2 NADPH + 2 H+ + HMG-CoA => 2 NADP + CoA + Mevalonic acid  (cytosol)
   Genes: peg.2707

3. ATP:(R)-mevalonate 5-phosphotransferase (rxn01607), EC 2.7.1.36
   ATP + Mevalonic acid <=> ADP + 5-phosphomevalonate  (cytosol)
   Genes: peg.557

4. ATP:(R)-5-phosphomevalonate phosphotransferase (rxn02322), EC 2.7.4.2
   ATP + 5-phosphomevalonate <=> ADP + 5-diphosphomevalonate  (cytosol)
   Genes: peg.561

5. ATP:(R)-5-diphosphomevalonate carboxy-lyase (dehydrating) (rxn00829), EC 4.1.1.33
   ATP + 5-diphosphomevalonate => ADP + Phosphate + CO2 + Isopentenyldiphosphate  (cytosol)
   Genes: peg.558

6. Isopentenyl-diphosphate delta3-delta2-isomerase (rxn00830), EC 5.3.3.2
   Isopentenyldiphosphate <=> DMAPP  (cytosol)
   Genes: peg.2476

7. di-trans,poly-cis-Decaprenyl-diphosphate:isopentenyl-diphosphate (rxn04308), EC 2.5.1.31
   7 Isopentenyldiphosphate + trans,trans,cis-Geranylgeranyl diphosphate => 7 PPi + Bactoprenyl diphosphate  (cytosol)
   Genes: peg.1182

8. Farnesyl diphosphate:Isopentenyl diphosphate farnesyl transferase (rxn03843), EC 2.5.1.-
   Isopentenyldiphosphate + Farnesyldiphosphate => PPi + trans,trans,cis-Geranylgeranyl diphosphate  (cytosol)
   Genes: peg.1182

9. CTP: 2-C-Methyl-D-erythritol 4-phosphate cytidylyltransferase (rxn03907), EC 2.7.7.60
   CTP + 2-C-methyl-D-erythritol4-phosphate <=> PPi + 4--cytidine5-diphospho-2-C-methyl-D-erythritol  (cytosol)
   Genes: peg.234

10. ATP: 4-(Cytidine 5'-diphospho)-2-C-methyl-D-erythritol (rxn03908), EC 2.7.1.148
   ATP + 4--cytidine5-diphospho-2-C-methyl-D-erythritol <=> ADP + 2-phospho-4--cytidine5-diphospho-2-C-methyl-D-erythritol  (cytosol)
   Genes: peg.365

Genes: peg.2476, peg.558, peg.2707, peg.2708, peg.365, peg.1182, peg.561, peg.557, peg.234